One subsystem of 1358410.3 (emmamglass/Bacterial_Pathogens_GENRE_Database), a genome-scale metabolic model of Campylobacter coli 15-537360: 6 reactions and 1 gene.
The model file names no subsystems; reactions are grouped by the subsystem or pathway that their identifiers have in BiGG, VMH, KEGG or MetaCyc, so a group may be only a fragment of its pathway.
The model names genes by KEGG entries, such as ccq:N149_1674. These are probably homologs, not this organism's own genes.

1. 2-(2'-methylthio)ethylmalate hydroxymutase, EC 5.4.4.-
   2-(2'-Methylthio)ethylmalate <=> 3-(2'-Methylthio)ethylmalate  (cytosol)
   Genes: ccq:N149_1674

2. 2-(3'-methylthio)heptylmalate hydroxymutase, EC 5.4.4.-
   2-(7'-Methylthio)heptylmalate <=> 3-(7'-Methylthio)heptylmalate  (cytosol)
   Genes: ccq:N149_1674

3. 2-(3'-methylthio)butylmalate hydroxymutase, EC 5.4.4.-
   2-(4'-Methylthio)butylmalate <=> 3-(4'-Methylthio)butylmalate  (cytosol)
   Genes: ccq:N149_1674

4. 2-(3'-methylthio)pentylmalate hydroxymutase, EC 5.4.4.-
   2-(5'-Methylthio)pentylmalate <=> 3-(5'-Methylthio)pentylmalate  (cytosol)
   Genes: ccq:N149_1674

5. 2-(3'-methylthio)hexylmalate hydroxymutase, EC 5.4.4.-
   2-(6'-Methylthio)hexylmalate <=> 3-(6'-Methylthio)hexylmalate  (cytosol)
   Genes: ccq:N149_1674

6. 2-(3'-methylthio)propylmalate hydroxymutase, EC 5.4.4.-
   2-(3'-Methylthio)propylmalate <=> 3-(3'-Methylthio)propylmalate  (cytosol)
   Genes: ccq:N149_1674

Subsystem: Glucosinolate biosynthesis